# Pentose phosphate pathway - Streptococcus suis BM407 (serotype 2)
KEGG pathway ssb00030
Organism: Streptococcus suis BM407 (serotype 2) (Prokaryotes > Bacteria > Bacilli > Streptococcus)
Genes are placed on KEGG's reference pathway by orthology. The organism may not use every step.
Only part of this genome's gene assignments is listed here.
Class: Metabolism > Carbohydrate metabolism

The pentose phosphate pathway is a process of glucose turnover that produces NADPH as reducing equivalents and pentoses as essential parts of nucleotides. There are two different phases in the pathway. One is irreversible oxidative phase in which glucose-6P is converted to ribulose-5P by oxidative decarboxylation, and NADPH is generated. The other is reversible non-oxidative phase in which phosphorylated sugars are interconverted to generate xylulose-5P, ribulose-5P, and ribose-5P. Phosphoribosyl pyrophosphate (PRPP) formed from ribose-5P is an activated compound used in the biosynthesis of histidine and purine/pyrimidine nucleotides. This pathway map also shows the Entner-Doudoroff pathway where 6-P-gluconate is dehydrated and then cleaved into pyruvate and glyceraldehyde-3P.

## Pentose phosphate pathway (Pentose phosphate cycle) (module M00004, complete in this genome)
1. beta-D-Glucose 6-phosphate => D-Glucono-1,5-lactone 6-phosphate. beta-D-Glucose 6-phosphate + NADP+ <=> D-Glucono-1,5-lactone 6-phosphate + NADPH + H+ (R02736, EC 1.1.1.363, 1.1.1.49). Catalysed by glucose-6-phosphate 1-dehydrogenase: zwf (SSUBM407_0761). Alternatively: beta-D-Glucose 6-phosphate + NAD+ <=> D-Glucono-1,5-lactone 6-phosphate + NADH + H+ (R10907, EC 1.1.1.363). Catalysed by glucose-6-phosphate 1-dehydrogenase: zwf.
2. D-Glucono-1,5-lactone 6-phosphate => 6-Phospho-D-gluconate. D-Glucono-1,5-lactone 6-phosphate + H2O <=> 6-Phospho-D-gluconate (R02035, EC 3.1.1.31). Catalysed by 6-phosphogluconolactonase: SSUBM407_1392.
3. 6-Phospho-D-gluconate => D-Ribulose 5-phosphate. 6-Phospho-D-gluconate + NADP+ <=> D-Ribulose 5-phosphate + CO2 + NADPH + H+ (R01528, EC 1.1.1.44). Catalysed by 6-phosphogluconate dehydrogenase: gnd (SSUBM407_1615). Alternatively: 6-Phospho-D-gluconate + NAD+ <=> D-Ribulose 5-phosphate + CO2 + NADH + H+ (R10221, EC 1.1.1.343). Catalysed by 6-phosphogluconate dehydrogenase: gnd.
4. D-Ribulose 5-phosphate <=> D-Xylulose 5-phosphate (R01529, EC 5.1.3.1). Catalysed by ribulose-phosphate 3-epimerase: rpe (SSUBM407_1855).
5. From the product of step 3: D-Ribulose 5-phosphate <=> D-Ribose 5-phosphate. D-Ribose 5-phosphate <=> D-Ribulose 5-phosphate (R01056, EC 5.3.1.6). Catalysed by ribose 5-phosphate isomerase A: rpiA (SSUBM407_1347).
6. D-Ribose 5-phosphate + D-Xylulose 5-phosphate <=> Sedoheptulose 7-phosphate + D-Glyceraldehyde 3-phosphate. Sedoheptulose 7-phosphate + D-Glyceraldehyde 3-phosphate <=> D-Ribose 5-phosphate + D-Xylulose 5-phosphate (R01641, EC 2.2.1.1). Catalysed by transketolase: SSUBM407_0175, SSUBM407_0176, tkt (SSUBM407_1909).
7. Sedoheptulose 7-phosphate + D-Glyceraldehyde 3-phosphate <=> D-Erythrose 4-phosphate + D-Fructose 6-phosphate (R08575, EC 2.2.1.2). Catalysed by transaldolase: fsaA (SSUBM407_1163).
8. D-Erythrose 4-phosphate + D-Xylulose 5-phosphate <=> D-Fructose 6-phosphate + D-Glyceraldehyde 3-phosphate. D-Fructose 6-phosphate + D-Glyceraldehyde 3-phosphate <=> D-Erythrose 4-phosphate + D-Xylulose 5-phosphate (R01067, EC 2.2.1.1). Catalysed by transketolase: SSUBM407_0175, SSUBM407_0176, tkt.
9. D-Fructose 6-phosphate <=> alpha-D-Glucose 6-phosphate. alpha-D-Glucose 6-phosphate <=> D-Fructose 6-phosphate (R13199, EC 5.3.1.9). Catalysed by glucose-6-phosphate isomerase: pgi (SSUBM407_1906).
10. alpha-D-Glucose 6-phosphate <=> beta-D-Glucose 6-phosphate (R02739, EC 5.3.1.9). Catalysed by glucose-6-phosphate isomerase: pgi.

## Formaldehyde assimilation, ribulose monophosphate pathway (module M00345, partly present)
1. D-Ribulose 5-phosphate + Formaldehyde <=> D-arabino-Hex-3-ulose 6-phosphate. Reaction R05338.
2. D-arabino-Hex-3-ulose 6-phosphate <=> D-Fructose 6-phosphate. Reaction R05339.
3. D-Fructose 6-phosphate => D-Fructose 1,6-bisphosphate. ATP + D-Fructose 6-phosphate <=> ADP + D-Fructose 1,6-bisphosphate (R00756, EC 2.7.1.11). Catalysed by 6-phosphofructokinase 1: pfk (SSUBM407_1320).
4. D-Fructose 1,6-bisphosphate <=> D-Glyceraldehyde 3-phosphate. D-Fructose 1,6-bisphosphate <=> Glycerone phosphate + D-Glyceraldehyde 3-phosphate (R01068, EC 4.1.2.13). Catalysed by fructose-bisphosphate aldolase, class II: fba (SSUBM407_0302).

## Further reactions
- 2-Dehydro-3-deoxy-6-phospho-D-gluconate <=> D-Glyceraldehyde 3-phosphate + Pyruvate (R05605, EC 4.1.2.14). Catalysed by 2-dehydro-3-deoxyphosphogluconate aldolase / (4S)-4-hydroxy-2-oxoglutarate aldolase: kgdA (SSUBM407_0728), dgoA (SSUBM407_0782).
- D-Ribose 5-phosphate <=> 5-Phospho-alpha-D-ribose 1-diphosphate. ATP + D-Ribose 5-phosphate <=> AMP + 5-Phospho-alpha-D-ribose 1-diphosphate (R01049, EC 2.7.6.1). Catalysed by ribose-phosphate pyrophosphokinase: prsA1 (SSUBM407_0020), prsA2 (SSUBM407_0863).
- 2-Dehydro-3-deoxy-D-gluconate => 2-Dehydro-3-deoxy-6-phospho-D-gluconate. ATP + 2-Dehydro-3-deoxy-D-gluconate <=> ADP + 2-Dehydro-3-deoxy-6-phospho-D-gluconate (R01541, EC 2.7.1.45). Catalysed by 2-dehydro-3-deoxygluconokinase: SSUBM407_0727, SSUBM407_0779.
- alpha-D-Glucose 6-phosphate <=> beta-D-Fructose 6-phosphate (R02740, EC 5.3.1.9). Catalysed by glucose-6-phosphate isomerase: pgi.
- alpha-D-Ribose 1-phosphate <=> D-Ribose 5-phosphate (R01057, EC 5.4.2.2, 5.4.2.7). Catalysed by phosphoglucomutase: pgmA (SSUBM407_1186); phosphopentomutase: deoB (SSUBM407_1346).
- 2-Deoxy-D-ribose 1-phosphate <=> 2-Deoxy-D-ribose 5-phosphate (R02749, EC 5.4.2.7). Catalysed by phosphopentomutase: deoB.
- 2-Deoxy-D-ribose 5-phosphate <=> D-Glyceraldehyde 3-phosphate. 2-Deoxy-D-ribose 5-phosphate <=> D-Glyceraldehyde 3-phosphate + Acetaldehyde (R01066, EC 4.1.2.4). Catalysed by deoxyribose-phosphate aldolase: deoC (SSUBM407_0847).

## Compounds on the reference map, across all species
Pyruvate; D-Glucose; D-Ribose 5-phosphate; D-Glyceraldehyde 3-phosphate; 5-Phospho-alpha-D-ribose 1-diphosphate; D-Ribose; D-Glucono-1,5-lactone; D-Ribulose 5-phosphate; 2-Dehydro-3-deoxy-D-gluconate; beta-D-Glucose; D-Xylulose 5-phosphate; D-Gluconic acid; D-Glycerate; D-Erythrose 4-phosphate; 6-Phospho-D-gluconate; D-Glyceraldehyde; alpha-D-Ribose 1-phosphate; 2-Phospho-D-glycerate; alpha-D-Glucose 6-phosphate; 2-Deoxy-D-ribose 1-phosphate; 2-Deoxy-D-ribose 5-phosphate; D-Ribose 1,5-bisphosphate; beta-D-Glucose 6-phosphate; 6-Phospho-2-dehydro-D-gluconate; D-Glucono-1,5-lactone 6-phosphate; Deoxyribose; 2-Amino-2-deoxy-D-gluconate; 2-Dehydro-3-deoxy-6-phospho-D-gluconate; beta-D-Fructose 6-phosphate; beta-D-Fructose 1,6-bisphosphate; Sedoheptulose 7-phosphate; D-arabino-Hex-3-ulose 6-phosphate; 2-Keto-D-gluconic acid

## Modules complete in this genome
- Pentose phosphate pathway (Pentose phosphate cycle) (M00004)
- PRPP biosynthesis, ribose-5P => PRPP (M00005)
- Pentose phosphate pathway, oxidative phase, glucose-6P => ribulose-5P (M00006)
- Pentose phosphate pathway, non-oxidative phase, fructose-6P => ribose-5P (M00007)
